One subsystem of Path2Models BMID000000140846, a genome-scale metabolic model of Zymomonas mobilis subsp. mobilis (strain NCIB 11163): 1 reaction and 1 gene.
The model assigns no subsystems; reactions are grouped by the KEGG pathway of their KEGG reaction, so a group may be only a fragment of its pathway. Arrows are two-way because the pipeline did not curate directions.

reaction | equation | compartment | EC | gene rule | PMID
sedoheptulose-7-phosphate:D-glyceraldehyde-3-phosphate glycolaldehydetransferase | sedoheptulose 7-phosphate(2-) + 1-deoxy-1-imino-D-erythrose 4-phosphate <-> 3-amino-3-deoxy-D-fructose 6-phosphate + D-ribose 5-phosphate | intracellular | 2.2.1.-, 2.2.1.1 | Za10_1033 | -

Subsystem: Biosynthesis of ansamycins